Transport, Outer Membrane Porin in an organism or community that the file does not name
Subsystem of ZS_bin_9_pep (JianfengLiu1/Biohydrogen_GEMs_iMeta), a genome-scale metabolic model of an organism or community that the file does not name. It holds 16 reactions.
The model file names no subsystems; reactions are grouped by the subsystem or pathway that their identifiers have in BiGG, VMH, KEGG or MetaCyc, so a group may be only a fragment of its pathway.

reaction | equation | compartment | EC | gene rule | PMID
CO2 transport via diffusion (extracellular to periplasm) | CO2 [extracellular space] ⇌ CO2 [periplasm] | several | - | none (spontaneous) | -
Hydrogen peroxide transport via diffusion (external) | Hydrogen peroxide [extracellular space] ⇌ Hydrogen peroxide [periplasm] | several | - | none (spontaneous) | -
H2O transport via diffusion (extracellular to periplasm) | H2O [extracellular space] ⇌ H2O [periplasm] | several | - | none (spontaneous) | -
Ammonia transport via diffusion (extracellular to periplasm) | Ammonium [extracellular space] ⇌ Ammonium [periplasm] | several | - | none (spontaneous) | -
Oxygen transport via diffusion (extracellular to periplasm) | O2 [extracellular space] ⇌ O2 [periplasm] | several | - | none (spontaneous) | -
Boundary reactions, extracellular space, both ways: L-alanine-D-glutamate-meso-2,6-diaminoheptanedioate; N-Acetyl-D-glucosamine(anhydrous)N-Acetylmuramic acid; L-Asparagine; Cadmium; L-Fucose; D-Glucosamine 6-phosphate; L-Glutamine; Potassium; L-alanine-L-glutamate; Magnesium; L-Prolinylglycine.